Arginine and proline metabolism in an organism or community that the file does not name
Subsystem of SRR9222354.asm1 (Gibbons-Lab/2021_microbiome_course_data), a genome-scale metabolic model of an organism or community that the file does not name. It holds 36 reactions and 24 genes.
The model file names no subsystems; reactions are grouped by the subsystem or pathway that their identifiers have in BiGG, VMH, KEGG or MetaCyc, so a group may be only a fragment of its pathway.

reaction | equation | compartment | EC | gene rule | PMID
Acetylornithine deacetylase | N2-Acetyl-L-ornithine + H2O → Acetate + Ornithine | cytosol | 3.5.1.14, 3.5.1.16 | k79_39_62 | -
Ornithine Decarboxylase | H+ + Ornithine → CO2 + Putrescine | cytosol | 4.1.1.17 | k79_16_30 or k79_41_95 | -
Putrescine acetyltransferase | Acetyl-CoA + Putrescine → N Acetylputrescine + Coenzyme A + H+ | cytosol | 2.3.1.57 | k79_32_37 or k79_83_58 | -
N acetylputrescine oxygen oxireductase  deaminating | N Acetylputrescine + H2O + O2 → Hydrogen peroxide + N4 Acetylaminobutanal + Ammonium | cytosol | 1.4.3.4 | - | -
N4 AcetylaminobutanalNAD oxidoreductase | H2O + N4 Acetylaminobutanal + Nicotinamide adenine dinucleotide → 4 Acetamidobutanoate + 2 H+ + Nicotinamide adenine dinucleotide - reduced | cytosol | 1.2.1.3 | k79_110_63 | -
Putrescine Transaminase | 2-Oxoglutarate + Putrescine → 4-Aminobutanal + L-Glutamate | cytosol | 2.6.1.29, 2.6.1.82 | k79_67_110 | -
Aminobutyraldehyde dehydrogenase | 4-Aminobutanal + H2O + Nicotinamide adenine dinucleotide → 4-Aminobutanoate + 2 H+ + Nicotinamide adenine dinucleotide - reduced | cytosol | 1.2.1.-, 1.2.1.19, 1.2.1.3 | k79_110_63 | -
4-aminobutyrate transaminase | 4-Aminobutanoate + 2-Oxoglutarate → L-Glutamate + Succinic semialdehyde | cytosol | 2.6.1.19 | k79_67_110 or k79_68_2 | -
N-acetylglutamate synthase | Acetyl-CoA + L-Glutamate → N-Acetyl-L-glutamate + Coenzyme A + H+ | cytosol | 2.3.1.1 | k79_65_4 | -
Acetylglutamate kinase | N-Acetyl-L-glutamate + ATP → N-Acetyl-L-glutamyl 5-phosphate + ADP | cytosol | 2.7.2.8 | - | -
N-acetyl-g-glutamyl-phosphate reductase | N-Acetyl-L-glutamate 5-semialdehyde + Nicotinamide adenine dinucleotide phosphate + Phosphate ⇌ N-Acetyl-L-glutamyl 5-phosphate + H+ + Nicotinamide adenine dinucleotide phosphate - reduced | cytosol | 1.2.1.38 | - | -
Acetylornithine transaminase | N2-Acetyl-L-ornithine + 2-Oxoglutarate ⇌ N-Acetyl-L-glutamate 5-semialdehyde + L-Glutamate | cytosol | 2.6.1.11 | k79_67_110 or k79_68_2 | -
Ornithine transaminase | 2-Oxoglutarate + Ornithine ⇌ L-Glutamate 5-semialdehyde + L-Glutamate | cytosol | 2.6.1.13 | k79_67_110 | -
L-glutamate 5-semialdehyde dehydratase (spontaneous) | L-Glutamate 5-semialdehyde → 1-Pyrroline-5-carboxylate + H2O + H+ | cytosol | - | none (spontaneous) | -
Pyrroline-5-carboxylate reductase | 1-Pyrroline-5-carboxylate + 2 H+ + Nicotinamide adenine dinucleotide phosphate - reduced → Nicotinamide adenine dinucleotide phosphate + L-Proline | cytosol | 1.5.1.2 | k79_93_204 | -
Pyrroline-5-carboxylate reductase(nadh) | 1-Pyrroline-5-carboxylate + 2 H+ + Nicotinamide adenine dinucleotide - reduced → Nicotinamide adenine dinucleotide + L-Proline | cytosol | 1.5.1.2, 1.5.99.8 | k79_93_204 | -
Succinate-semialdehyde dehydrogenase (NAD) | H2O + Nicotinamide adenine dinucleotide + Succinic semialdehyde → 2 H+ + Nicotinamide adenine dinucleotide - reduced + Succinate | cytosol | 1.2.1.16, 1.2.1.24 | k79_110_63 or k79_113_32 or k79_91_69 | -
Succinate-semialdehyde dehydrogenase (NADP) | H2O + Nicotinamide adenine dinucleotide phosphate + Succinic semialdehyde → 2 H+ + Nicotinamide adenine dinucleotide phosphate - reduced + Succinate | cytosol | 1.2.1.16, 1.2.1.79 | k79_110_63 or k79_113_32 | -
Spermidine synthase | S-Adenosylmethioninamine + Putrescine → 5-Methylthioadenosine + H+ + Spermidine | cytosol | 2.5.1.16 | k79_16_32 | -
Methylthioadenosine nucleosidase | 5-Methylthioadenosine + H2O → 5-Methylthio-D-ribose + Adenine | cytosol | 3.2.2.16, 3.2.2.9 | k79_30_12 | -
5-methylthioribose kinase | 5-Methylthio-D-ribose + ATP → 5-Methylthio-5-deoxy-D-ribose 1-phosphate + ADP + H+ | cytosol | 2.7.1.100 | - | -
5-methylthioribose-1-phosphate isomerase | 5-Methylthio-5-deoxy-D-ribose 1-phosphate ⇌ 5-Methylthio-5-deoxy-D-ribulose 1-phosphate | cytosol | 5.3.1.23 | - | -
5-Methylthio-5-deoxy-D-ribulose 1-phosphate dehydratase | 5-Methylthio-5-deoxy-D-ribulose 1-phosphate → 2,3-diketo-5-methylthio-1-phosphopentane + H2O | cytosol | 4.2.1.109 | - | -
Adenosylmethionine decarboxylase | S-Adenosyl-L-methionine + H+ → S-Adenosylmethioninamine + CO2 | cytosol | 4.1.1.50 | k79_16_31 | -
Aminopeptidase (pro-gly) | H2O + L-Prolinylglycine → Glycine + L-Proline | cytosol | - | k79_30_51 or k79_83_46 | -
Carbamoyl-phosphate synthase (glutamine-hydrolysing) | 2 ATP + L-Glutamine + H2O + Bicarbonate → 2 ADP + Carbamoyl phosphate + L-Glutamate + 2 H+ + Phosphate | cytosol | 6.3.5.5 | k79_39_25 or k79_39_27 or k79_39_28 or (k79_39_27 and k79_39_28) | -
Argininosuccinate synthase | L-Aspartate + ATP + L-Citrulline → AMP + N(omega)-(L-Arginino)succinate + H+ + Diphosphate | cytosol | 6.3.4.5 | - | -
Argininosuccinate lyase | N(omega)-(L-Arginino)succinate ⇌ L-Arginine + Fumarate | cytosol | 4.3.2.1 | - | -
Arginine decarboxylase | L-Arginine + H+ → Agmatine + CO2 | cytosol | 4.1.1.19 | k79_16_30 | -
Agmatinase | Agmatine + H2O → Putrescine + Urea | cytosol | 3.5.3.11 | k79_16_33 | -
L Arginine pyruvate transaminase | L-Arginine + Pyruvate ⇌ 2-Oxoarginine + L-Alanine | cytosol | 2.6.1.84 | k79_65_20 | -
L erythro 4 Hydroxyglutamate2 oxoglutarate aminotransferase | 2-Oxoglutarate + L erythro 4 Hydroxyglutamate → 4 Hydroxy 2 oxoglutarate + L-Glutamate | cytosol | 2.6.1.23 | k79_117_23 or k79_65_20 or k79_76_50 | -
L hydroxyproline reductase  NAD | L 1 Pyrroline 3 hydroxy 5 carboxylate + 2 H+ + Nicotinamide adenine dinucleotide - reduced → Trans 4 Hydroxy L proline + Nicotinamide adenine dinucleotide | cytosol | 1.5.1.12, 1.5.1.2 | k79_93_204 | -
L hydroxyproline reductase  NADP | L 1 Pyrroline 3 hydroxy 5 carboxylate + 2 H+ + Nicotinamide adenine dinucleotide phosphate - reduced ⇌ Trans 4 Hydroxy L proline + Nicotinamide adenine dinucleotide phosphate | cytosol | 1.5.1.12, 1.5.1.2 | k79_93_204 | -
Trans-4-Hydroxy-L-proline:NAD+ 5-oxidoreductase Arginine and proline metabolism EC:1.5.1.2 | Trans 4 Hydroxy L proline + Nicotinamide adenine dinucleotide ⇌ L 1 Pyrroline 3 hydroxy 5 carboxylate + 2 H+ + Nicotinamide adenine dinucleotide - reduced | cytosol | 1.5.1.12, 1.5.1.2 | k79_93_204 | -
L-1-pyrroline-3-hydroxy-5-carboxylate dehydrogenase | L 1 Pyrroline 3 hydroxy 5 carboxylate + 2 H2O + Nicotinamide adenine dinucleotide → L erythro 4 Hydroxyglutamate + H+ + Nicotinamide adenine dinucleotide - reduced | cytosol | 1.2.1.88, 1.5.1.12 | - | -

Genes: k79_67_110, k79_68_2, k79_110_63, k79_65_4, k79_39_62, k79_16_31, k79_16_33, k79_30_51, k79_83_46, k79_16_30, k79_65_20, k79_39_25, k79_39_27, k79_39_28, k79_117_23, k79_76_50, k79_93_204, k79_30_12, k79_41_95, k79_32_37, k79_83_58, k79_16_32, k79_113_32, k79_91_69